Cardiolipin Biosynthesis CL(i-13:0/a-15:0/a-15:0/i-12:0)[rac] (SMP0364001)

Organism: Homo sapiens
Category: Metabolite Pathway / Metabolic

Description
Cardiolipin (CL) is an important component of the inner mitochondrial membrane where it constitutes about 20% of the total lipid composition. It is essential for the optimal function of numerous enzymes that are involved in mitochondrial energy metabolism (Wikipedia). Cardiolipin biosynthesis occurs mainly in the mitochondria, but there also exists an alternative synthesis route for CDP-diacylglycerol that takes place in the endoplasmic reticulum. This second route may supplement this pathway. All membrane-localized enzymes are coloured dark green in the image. First, dihydroxyacetone phosphate (or glycerone phosphate) from glycolysis is used by the cytosolic enzyme glycerol-3-phosphate dehydrogenase [NAD(+)] to synthesize sn-glycerol 3-phosphate. Second, the mitochondrial outer membrane enzyme glycerol-3-phosphate acyltransferase esterifies an acyl-group to the sn-1 position of sn-glycerol 3-phosphate to form 1-acyl-sn-glycerol 3-phosphate (lysophosphatidic acid or LPA). Third, the enzyme 1-acyl-sn-glycerol-3-phosphate acyltransferase converts LPA into phosphatidic acid (PA or 1,2-diacyl-sn-glycerol 3-phosphate) by esterifying an acyl-group to the sn-2 position of the glycerol backbone. PA is then transferred to the inner mitochondrial membrane to continue cardiolipin synthesis. Fourth, magnesium-dependent phosphatidate cytidylyltransferase catalyzes the conversion of PA into CDP-diacylglycerol. Fifth, CDP-diacylglycerol--glycerol-3-phosphate 3-phosphatidyltransferase synthesizes phosphatidylglycerophosphate (PGP). Sixth, phosphatidylglycerophosphatase and protein-tyrosine phosphatase dephosphorylates PGP to form phosphatidylglycerol (PG). Last, cardiolipin synthase catalyzes the synthesis of cardiolipin by transferring a phosphatidyl group from a second CDP-diacylglycerol to PG. It requires a divalent metal cation cofactor.

Reactions among these elements
1. Dihydroxyacetone phosphate + NADH => Glycerol 3-phosphate + NAD; catalysed by Glycerol-3-phosphate dehydrogenase [NAD(+)], cytoplasmic (GPD1)
2. Isotridecanoyl-CoA + Glycerol 3-phosphate => Coenzyme A + LysoPA(i-13:0/0:0); catalysed by Glycerol-3-phosphate acyltransferase (GPAM)
3. LysoPA(i-13:0/0:0) + Anteisopentadecanoyl-CoA => PA(i-13:0/a-15:0) + Coenzyme A; catalysed by 1-Acyl-sn-glycerol-3-phosphate acyltransferase epsilon (AGPAT5)
4. Cytidine triphosphate + PA(i-13:0/a-15:0) => Pyrophosphate + CDP-DG(i-13:0/a-15:0); catalysed by Phosphatidate cytidylyltransferase 2 (CDS2)
5. CDP-DG(i-13:0/a-15:0) + Glycerol 3-phosphate => PGP(i-13:0/a-15:0) + Cytidine monophosphate; catalysed by CDP-diacylglycerol--glycerol-3-phosphate 3-phosphatidyltransferase, mitochondrial (PGS1)

Proteins
Glycerol-3-phosphate dehydrogenase [NAD(+)], cytoplasmic (GPD1, P21695); 1-Acyl-sn-glycerol-3-phosphate acyltransferase epsilon (AGPAT5, Q9NUQ2); Phosphatidate cytidylyltransferase 2 (CDS2, O95674); CDP-diacylglycerol--glycerol-3-phosphate 3-phosphatidyltransferase, mitochondrial (PGS1, Q32NB8); Phosphatidylglycerophosphatase and protein-tyrosine phosphatase 1 (PTPMT1, Q8WUK0); Cardiolipin synthase (CRLS1, Q9UJA2); Glycerol-3-phosphate acyltransferase

Genes in the diagram
GPAM

Metabolites
Anteisopentadecanoyl-CoA; CDP-DG(a-15:0/i-12:0); CDP-DG(i-13:0/a-15:0); Coenzyme A; Cytidine monophosphate; Cytidine triphosphate; Dihydroxyacetone phosphate; Glycerol 3-phosphate; Hydrogen Ion; Isotridecanoyl-CoA; LysoPA(i-13:0/0:0); NAD; NADH; PA(i-13:0/a-15:0); PG(16:0/16:0); PGP(i-13:0/a-15:0); Phosphate; Pyrophosphate; Water

References
PMID 16678169, PMID 21173190, PMID 22409430, PMID 16460752, PMID 24549054, PMID 7772607, PMID 14702039, PMID 17974005